Lysine degradation in Saccharothrix espanaensis (strain ATCC 51144 / DSM 44229 / JCM 9112 / NBRC 15066 / NRRL 15764)
Subsystem of Path2Models BMID000000142616, a genome-scale metabolic model of Saccharothrix espanaensis (strain ATCC 51144 / DSM 44229 / JCM 9112 / NBRC 15066 / NRRL 15764). It holds 7 reactions and 19 genes.
The model assigns no subsystems; reactions are grouped by the KEGG pathway of their KEGG reaction, so a group may be only a fragment of its pathway. Arrows are two-way because the pipeline did not curate directions.

- H(+) + NADH(2-) + acetoacetyl-CoA(4-) <=> (S)-3-hydroxybutanoyl-CoA(4-) + NAD(+) in the intracellular. (S)-3-Hydroxybutanoyl-CoA:NAD+ oxidoreductase (EC 1.1.1.157, 1.1.1.211, 1.1.1.35), encoded by BN6_67950 or BN6_06570 or BN6_30190 or BN6_34660 or BN6_35400 or BN6_44820 or BN6_73210.
- H2O + crotonoyl-CoA(4-) <=> (S)-3-hydroxybutanoyl-CoA(4-) in the intracellular. (S)-3-Hydroxybutanoyl-CoA hydro-lyase (EC 4.2.1.-, 4.2.1.116, 4.2.1.17, 4.2.1.55), encoded by BN6_28210 or BN6_67950 or BN6_72690 or BN6_74880 or BN6_80150.
- H(+) + NADH(2-) + crotonoyl-CoA(4-) <=> butanoyl-CoA + NAD(+) in the intracellular. Butanoyl-CoA:(acceptor) 2,3-oxidoreductase (EC 1.3.1.44, 1.3.8.1, 1.3.99.2), encoded by BN6_30630.
- CoA + acetoacetyl-CoA(4-) <=> 2 acetyl-CoA(4-) in the intracellular. Acetyl-CoA:acetyl-CoA C-acetyltransferase (EC 2.3.1.16, 2.3.1.9), encoded by BN6_07730 or BN6_67940 or BN6_73090 or BN6_83710.
- CO(2) + crotonoyl-CoA(4-) + a reduced electron-transfer flavoprotein <=> Electron-transferring flavoprotein + glutaryl-CoA(5-) in the intracellular. Glutaryl-CoA:(acceptor) 2,3-oxidoreductase (decarboxylating) (EC 1.3.8.6, 1.3.99.7), encoded by BN6_67220.
- dihydrolipoylprotein + glutaryl-CoA(5-) <=> CoA + [Dihydrolipoyllysine-residue succinyltransferase] S-glutaryldihydrolipoyllysine in the intracellular. Glutaryl-CoA:dihydrolipoamide S-succinyltransferase (EC 2.3.1.61), encoded by BN6_15980.
- H2O + N(6)-hydroxy-L-lysine zwitterion + NADP(+) <=> dioxygen + NADPH + L-lysinium(1+) in the intracellular. L-lysine,NADPH:oxygen oxidoreductase (6-hydroxylating) (EC 1.14.13.59), encoded by BN6_51340.